Clostridioides difficile 630_GCF_000009205.2.seed (wupeng1998/PEAR): Riboflavin metabolism
Organism: Clostridioides difficile 630
9 reactions and 5 genes.
The model file names no subsystems; reactions are grouped by the subsystem or pathway that their identifiers have in BiGG, VMH, KEGG or MetaCyc, so a group may be only a fragment of its pathway.

1. D-ribulose 5-phosphate formate-lyase (L-3,4-dihydroxybutan-2-one 4-phosphate-forming) (rxn05040_c0), EC 4.1.99.12
   D-Ribulose5-phosphate => Formate + H+ + 3-4-dihydroxy-2-butanone4-phosphate  (cytosol)
   Genes: KNZ77_RS08360

2. 5-amino-6-(D-ribitylamino)uracil butanedionetransferase (rxn03080_c0), EC 2.5.1.78
   4--1-D-Ribitylamino-5-aminouracil + 3-4-dihydroxy-2-butanone4-phosphate => 2 H2O + Phosphate + H+ + 6-7-Dimethyl-8--1-D-ribityllumazine  (cytosol)
   Genes: ribH

3. 6,7-Dimethyl-8-(1-D-ribityl)lumazine:6,7-dimethyl-8-(1-D-ribityl)lumazine 2,3-butanediyltransferase (rxn00048_c0), EC 2.5.1.9
   H+ + 2 6-7-Dimethyl-8--1-D-ribityllumazine => Riboflavin + 4--1-D-Ribitylamino-5-aminouracil  (cytosol)
   Genes: WP_009889593.1

4. ATP:riboflavin 5'-phosphotransferase (rxn00392_c0), EC 2.7.1.26
   ATP + Riboflavin => ADP + FMN + H+  (cytosol)
   Genes: KNZ77_RS06390

5. ATP:FMN adenylyltransferase (rxn00122_c0), EC 2.7.7.2
   ATP + FMN => PPi + FAD  (cytosol)
   Genes: KNZ77_RS06390

6. GTP 7,8-8,9-dihydrolase (diphosphate-forming) (rxn00300_c0), EC 3.5.4.25
   3 H2O + GTP => PPi + Formate + 3 H+ + 2,5-Diamino-6-(5'-phosphoribosylamino)-4-pyrimidineone  (cytosol)
   Genes: KNZ77_RS08360

7. 2,5-Diamino-6-hydroxy-4-(5-phosphoribosylamino)-pyrimidine 2-aminohydrolase (rxn02475_c0), EC 3.5.4.26
   H2O + H+ + 2,5-Diamino-6-(5'-phosphoribosylamino)-4-pyrimidineone => NH3 + 5-Amino-6--5-phosphoribosylaminouracil  (cytosol)
   Genes: WP_009896839.1

8. 5-amino-6-(5-phosphoribitylamino)uracil:NADP+ 1'-oxidoreductase (rxn02474_c0), EC 1.1.1.193
   NADP + 5-Amino-6--5-phosphoribitylaminouracil <=> NADPH + H+ + 5-Amino-6--5-phosphoribosylaminouracil  (cytosol)
   Genes: WP_009896839.1

9. 2,5-diamino-6-ribitylamino-4(3H)-pyrimidinone 5'-phosphate deaminase (rxn10506_c0), EC 3.5.4.-
   H2O + H+ + 2,5-diamino-6-ribitylamino-4(3H)-pyrimidinone 5'-phosphate => NH3 + 5-Amino-6--5-phosphoribitylaminouracil  (cytosol)
   Genes: WP_009896839.1